# Pentose phosphate pathway - Corynebacterium glutamicum SCgG2
KEGG pathway cgg00030
Organism: Corynebacterium glutamicum SCgG2 (Prokaryotes > Bacteria > Actinomycetota > Corynebacterium)
Projected from a reference pathway through KEGG orthologs, so not all of it need apply to this organism.
Class: Metabolism > Carbohydrate metabolism

Pentose phosphate pathway (Pentose phosphate cycle) (module M00004, complete in this genome)
1. beta-D-Glucose 6-phosphate => D-Glucono-1,5-lactone 6-phosphate. beta-D-Glucose 6-phosphate + NADP+ <=> D-Glucono-1,5-lactone 6-phosphate + NADPH + H+ (R02736, EC 1.1.1.363, 1.1.1.49). Catalysed by glucose-6-phosphate 1-dehydrogenase: C629_08655. Alternatively: beta-D-Glucose 6-phosphate + NAD+ <=> D-Glucono-1,5-lactone 6-phosphate + NADH + H+ (R10907, EC 1.1.1.363). Catalysed by glucose-6-phosphate 1-dehydrogenase: C629_08655.
2. D-Glucono-1,5-lactone 6-phosphate => 6-Phospho-D-gluconate. D-Glucono-1,5-lactone 6-phosphate + H2O <=> 6-Phospho-D-gluconate (R02035, EC 3.1.1.31). Catalysed by 6-phosphogluconolactonase: C629_08665.
3. 6-Phospho-D-gluconate => D-Ribulose 5-phosphate. 6-Phospho-D-gluconate + NADP+ <=> D-Ribulose 5-phosphate + CO2 + NADPH + H+ (R01528, EC 1.1.1.44). Catalysed by 6-phosphogluconate dehydrogenase: C629_08060. Alternatively: 6-Phospho-D-gluconate + NAD+ <=> D-Ribulose 5-phosphate + CO2 + NADH + H+ (R10221, EC 1.1.1.343). Catalysed by 6-phosphogluconate dehydrogenase: C629_08060.
4. D-Ribulose 5-phosphate <=> D-Xylulose 5-phosphate (R01529, EC 5.1.3.1). Catalysed by ribulose-phosphate 3-epimerase: C629_08755.
5. From the product of step 3: D-Ribulose 5-phosphate <=> D-Ribose 5-phosphate. D-Ribose 5-phosphate <=> D-Ribulose 5-phosphate (R01056, EC 5.3.1.6). Catalysed by ribose 5-phosphate isomerase B: C629_11850.
6. D-Ribose 5-phosphate + D-Xylulose 5-phosphate <=> Sedoheptulose 7-phosphate + D-Glyceraldehyde 3-phosphate. Sedoheptulose 7-phosphate + D-Glyceraldehyde 3-phosphate <=> D-Ribose 5-phosphate + D-Xylulose 5-phosphate (R01641, EC 2.2.1.1). Catalysed by transketolase: C629_08645.
7. Sedoheptulose 7-phosphate + D-Glyceraldehyde 3-phosphate <=> D-Erythrose 4-phosphate + D-Fructose 6-phosphate (R08575, EC 2.2.1.2). Catalysed by transaldolase: C629_08650.
8. D-Erythrose 4-phosphate + D-Xylulose 5-phosphate <=> D-Fructose 6-phosphate + D-Glyceraldehyde 3-phosphate. D-Fructose 6-phosphate + D-Glyceraldehyde 3-phosphate <=> D-Erythrose 4-phosphate + D-Xylulose 5-phosphate (R01067, EC 2.2.1.1). Catalysed by transketolase: C629_08645.
9. D-Fructose 6-phosphate <=> alpha-D-Glucose 6-phosphate. alpha-D-Glucose 6-phosphate <=> D-Fructose 6-phosphate (R13199, EC 5.3.1.9). Catalysed by glucose-6-phosphate isomerase: pgi (C629_05175).
10. alpha-D-Glucose 6-phosphate <=> beta-D-Glucose 6-phosphate (R02739, EC 5.3.1.9). Catalysed by glucose-6-phosphate isomerase: pgi.

Formaldehyde assimilation, ribulose monophosphate pathway (module M00345, partly present)
1. D-Ribulose 5-phosphate + Formaldehyde <=> D-arabino-Hex-3-ulose 6-phosphate. Reaction R05338. No gene is listed for this step.
2. D-arabino-Hex-3-ulose 6-phosphate <=> D-Fructose 6-phosphate. Reaction R05339. No gene is listed for this step.
3. D-Fructose 6-phosphate => D-Fructose 1,6-bisphosphate. ATP + D-Fructose 6-phosphate <=> ADP + D-Fructose 1,6-bisphosphate (R00756, EC 2.7.1.11). Catalysed by ATP-dependent phosphofructokinase / diphosphate-dependent phosphofructokinase: C629_07070.
4. D-Fructose 1,6-bisphosphate <=> D-Glyceraldehyde 3-phosphate. D-Fructose 1,6-bisphosphate <=> Glycerone phosphate + D-Glyceraldehyde 3-phosphate (R01068, EC 4.1.2.13). Catalysed by fructose-bisphosphate aldolase, class II: C629_13585.

Further reactions
  2-Dehydro-3-deoxy-6-phospho-D-gluconate <=> D-Glyceraldehyde 3-phosphate + Pyruvate (R05605, EC 4.1.2.14). Catalysed by 2-dehydro-3-deoxyphosphogluconate aldolase / (4S)-4-hydroxy-2-oxoglutarate aldolase: C629_00960.
  D-Ribose 5-phosphate <=> 5-Phospho-alpha-D-ribose 1-diphosphate. ATP + D-Ribose 5-phosphate <=> AMP + 5-Phospho-alpha-D-ribose 1-diphosphate (R01049, EC 2.7.6.1). Catalysed by ribose-phosphate pyrophosphokinase: C629_05560.
  D-Fructose 6-phosphate <=> D-Fructose 1,6-bisphosphate. Diphosphate + D-Fructose 6-phosphate <=> Orthophosphate + D-Fructose 1,6-bisphosphate (R00764, EC 2.7.1.90). Catalysed by ATP-dependent phosphofructokinase / diphosphate-dependent phosphofructokinase: C629_07070.
  D-Fructose 1,6-bisphosphate => D-Fructose 6-phosphate. D-Fructose 1,6-bisphosphate + H2O <=> D-Fructose 6-phosphate + Orthophosphate (R00762, EC 3.1.3.11). Catalysed by fructose-1,6-bisphosphatase II: glpX (C629_05870).
  alpha-D-Glucose 6-phosphate <=> beta-D-Fructose 6-phosphate (R02740, EC 5.3.1.9). Catalysed by glucose-6-phosphate isomerase: pgi.
  D-Gluconic acid => 6-Phospho-D-gluconate. ATP + D-Gluconic acid <=> ADP + 6-Phospho-D-gluconate (R01737, EC 2.7.1.12). Catalysed by gluconokinase: C629_12230; gluconokinase: C629_14780.
  D-Ribose <=> D-Ribose 5-phosphate. ATP + D-Ribose <=> ADP + D-Ribose 5-phosphate (R01051, EC 2.7.1.15). Catalysed by ribokinase: C629_07650, C629_11295.
  alpha-D-Ribose 1-phosphate <=> D-Ribose 5-phosphate (R01057, EC 5.4.2.2). Catalysed by phosphoglucomutase: C629_12485.
  2-Deoxy-D-ribose 5-phosphate <=> D-Glyceraldehyde 3-phosphate. 2-Deoxy-D-ribose 5-phosphate <=> D-Glyceraldehyde 3-phosphate + Acetaldehyde (R01066, EC 4.1.2.4). Catalysed by deoxyribose-phosphate aldolase: C629_02285.
  Deoxyribose <=> 2-Deoxy-D-ribose 5-phosphate. 2-Deoxy-D-ribose 5-phosphate + ADP <=> Deoxyribose + ATP (R02750, EC 2.7.1.15). Catalysed by ribokinase: C629_07650, C629_11295.

Modules complete in this genome
  Pentose phosphate pathway (Pentose phosphate cycle) (M00004)
  PRPP biosynthesis, ribose-5P => PRPP (M00005)
  Pentose phosphate pathway, oxidative phase, glucose-6P => ribulose-5P (M00006)
  Pentose phosphate pathway, non-oxidative phase, fructose-6P => ribose-5P (M00007)
